One subsystem of Path2Models BMID000000142795, a genome-scale metabolic model of Candidatus Kinetoplastibacterium crithidii TCC036E: 1 reaction and 1 gene.
The model assigns no subsystems; reactions are grouped by the KEGG pathway of their KEGG reaction, so a group may be only a fragment of its pathway. Arrows are two-way because the pipeline did not curate directions.

1. UTP:alpha-D-glucose-1-phosphate uridylyltransferase, EC 2.7.7.9
   H(+) + diphosphate(3-) + UDP-D-glucose(2-) ⇌ H(+) + UTP (3-) + alpha-D-glucose 1-phosphate(2-)  (intracellular)
   Genes: CDEE_0847

Subsystem: Galactose metabolism